Nitrogen metabolism in an organism or community that the file does not name
Subsystem of AnabaenaPCC7120 (extrevaro/CYANICA), a genome-scale metabolic model of an organism or community that the file does not name. It holds 11 reactions and 11 genes.

reaction | equation | compartment | EC | gene rule | PMID
R00025: ethylnitronate:oxygen 2-oxidoreductase (nitrite-forming) | O2 + Ethylnitronate + Reduced FMN <-> H2O + Acetaldehyde + Nitrite + FMN | vegetative cell cytoplasm | 1.13.12.16 | alr5356 | -
R00790: Ammonia:ferredoxin oxidoreductase | 7 H+ + 6 Reduced ferredoxin + Nitrite -> 2 H2O + 6 Oxidized ferredoxin + NH3 | vegetative cell cytoplasm | 1.7.7.1 | alr0607 | -
R00248: L-Glutamate:NADP+ oxidoreductase (deaminating) | H+ + NADPH + 2-Oxoglutarate + NH3 -> H2O + NADP+ + L-Glutamate | vegetative cell cytoplasm | 1.4.1.13, 1.4.1.14, 1.4.1.3, 1.4.1.4 | alr4255 | -
R00253: L-Glutamate:ammonia ligase (ADP-forming) | ATP + L-Glutamate + NH3 -> ADP + Pi + L-Glutamine | vegetative cell cytoplasm | 6.3.1.2 | alr2328 | -
R00021: L-Glutamate:ferredoxin oxidoreductase (transaminating) | 2 H+ + 2-Oxoglutarate + L-Glutamine + 2 Reduced ferredoxin -> 2 L-Glutamate + 2 Oxidized ferredoxin | vegetative cell cytoplasm | 1.4.7.1 | alr4344 | -
R00256: L-Glutamine amidohydrolase | H2O + L-Glutamine -> L-Glutamate + NH3 | vegetative cell cytoplasm | 1.4.1.13, 3.5.1.2, 3.5.1.38, 6.3.5.4, 6.3.5.5 | all2934 or all4774 | -
R00791: Nitrite:ferredoxin oxidoreductase | 2 H+ + 2 Reduced ferredoxin + Nitrate -> H2O + 2 Oxidized ferredoxin + Nitrite | vegetative cell cytoplasm | 1.7.7.2 | alr0612 | -
R03546: Cyanate C-N-lyase | H+ + Bicarbonate + Cyanate <-> CO2 + Carbamate | vegetative cell cytoplasm | 4.2.1.104 | all1291 | -
R07316: carbamate hydro-lyase | Carbamate -> NH3 + CO2 | vegetative cell cytoplasm | - | - | -
R10092: Carbonic acid hydro-lyase | Bicarbonate + H+ <-> CO2 + H2O | vegetative cell carboxysome | 4.2.1.1 | all2910 or all2929 | -
RA0161 | NH4+ <-> H+ + NH3 | vegetative cell cytoplasm | - | - | -